142.3 (emmamglass/Bacterial_Pathogens_GENRE_Database), a genome-scale metabolic model of Borrelia turicatae: subsystems with one or two reactions
The model file names no subsystems; reactions are grouped by the subsystem or pathway that their identifiers have in BiGG, VMH, KEGG or MetaCyc, so a group may be only a fragment of its pathway.
The model names genes by KEGG entries, such as aai:AARI_04680. These are probably homologs, not this organism's own genes.

molybdenum cofactor biosynthesis
1. Adenylyl-Molybdopterin:Molybdate Molybdate Transferase (Amp-Forming) (rxn16583_c), EC 2.10.1.1
   Molybdate + 5'-O-{[({[(5aR,8R,9aR)-2-amino-4-oxo-6-sulfanyl-7-sulfido-3,5,5a,8,9a,10-hexahydro-4H-pyrano[3,2-g]pteridin-8-yl]methoxy}phosphinato)oxy]phosphinato}adenosine + H+ <-> Mo-molybdopterin + H2O + AMP  (cytosol)
   Genes: aai:AARI_04680 or iva:Isova_2221

Glyoxylate and dicarboxylate metabolism
1. Phosphoglycolate Phosphatase, Glyoxysomal (rxn35247_c), EC 3.1.3.18
   2-Phosphoglycolate + H2O -> Glycolate + Phosphate  (cytosol)
   Genes: btu:BT0676 or tpi:TREPR_1028
2. Glycolate:(acceptor) 2-oxidoreductase (rxn05851_c), EC 1.1.99.14
   Glycolate + A <-> Glyoxalate + AH2  (cytosol)

glycerol degradation V
1. Phosphoenolpyruvate:glycerone phosphotransferase (rxn00745_c), EC 2.7.1.121
   Glycerone + Phosphoenolpyruvate -> Pyruvate + Glycerone-phosphate  (cytosol)
   Genes: plap:EAO79_14435 or cms:CMS0705

D-Alanine metabolism
1. ALAR (rxn38030_c), EC 5.1.1.1
   L-Alanine <-> D-Alanine  (cytosol)
   Genes: btu:BT0160
2. ALAALAr (rxn38070_c), EC 6.3.2.4
   ATP + 2 D-Alanine -> ADP + Phosphate + H+ + Ala-Ala  (cytosol)
   Genes: btu:BT0200

Phenylalanine, tyrosine and tryptophan biosynthesis
1. ANPRT (rxn38274_c), EC 2.4.2.18
   Anthranilate + PRPP -> N-5-phosphoribosyl-anthranilate + PPi + H+  (cytosol)
   Genes: daa:AKL17_1428

Fatty acid biosynthesis
1. Acyl-Coenzyme A Ligase (rxn37337_c), EC 6.2.1.3
   Palmitate + ATP + CoA -> Palmitoyl-CoA + PPi + AMP + H+  (cytosol)
   Genes: btu:BT0137 or btu:BT0593

cyanate degradation
1. Carbonic acid hydro-lyase (rxn37640_c), EC 4.2.1.1
   H2CO3 + H+ <-> CO2 + H2O  (cytosol)
   Genes: agu:AS4_30450

Pentose and glucuronate interconversions
1. GALU (rxn38117_c), EC 2.7.7.9
   UTP + Glucose-1-phosphate <-> UDP-glucose + PPi  (cytosol)
   Genes: btu:BT0003 or btu:BT0207
2. Xylulokinase (rxn32122_c), EC 2.7.1.17
   D-Lyxulose + ATP <-> D-Xylulose5-phosphate + ADP + H+  (cytosol)
   Genes: ock:EXM22_11490

Streptomycin biosynthesis
1. Hexokinase (rxn34232_c), EC 2.7.1.1, 2.7.1.2
   ATP + D-Glucose <-> ADP + H+ + D-glucose-6-phosphate  (cytosol)
   Genes: bce:BC0441 or myl:C3E77_01360 or plw:D5F53_09795

Sphingolipid metabolism
1. Sulfatide sulfohydrolase (rxn06798_c), EC 3.1.6.1, 3.1.6.8
   Sulfatide + H2O <-> Cerebroside + Sulfate + H+  (cytosol)
   Genes: vir:X953_15095

Steroid hormone biosynthesis
1. Estrone 3-sulfate sulfohydrolase (rxn02798_c), EC 3.1.6.1, 3.1.6.2
   Estrone 3-sulfate + H2O -> Estrone + Sulfate + H+  (cytosol)
   Genes: vir:X953_15095

Styrene degradation
1. Acrylamidase (rxn38278_c), EC 3.5.1.4
   Acrylamide + H2O -> Acrylate + NH3  (cytosol)
   Genes: lagg:B0E33_10030

Phenylalanine metabolism
1. 2-phenylacetamide amidohydrolase (rxn32389_c), EC 3.5.1.4
   2-Phenylacetamide + H2O + H+ <-> PACT + NH3  (cytosol)
   Genes: lagg:B0E33_10030
2. Phenylacetate-Coa Ligase (rxn30045_c), EC 6.2.1.30
   ATP + CoA + PACT -> Phenylacetyl-CoA + PPi + AMP + 2 H+  (cytosol)
   Genes: dwd:DSCW_47150

Tryptophan metabolism
1. Indole Acetamide Hydrolase (rxn38702_c), EC 3.5.1.4
   Indole-3-acetamide + H2O -> Indoleacetate + NH3  (cytosol)
   Genes: lagg:B0E33_10030

Aminobenzoate degradation
1. Acylamide aminohydrolase (rxn03869_c), EC 3.5.1.4
   Benzamide + H2O -> Benzoate + NH3  (cytosol)
   Genes: lagg:B0E33_10030
2. Benzoyl phosphate phosphohydrolase (rxn01034_c), EC 3.6.1.7
   Benzoyl phosphate + H2O -> Phosphate + H+ + Benzoate  (cytosol)
   Genes: bdu:BDU_13012

Lipoic acid metabolism
1. lipoyl-[acp]:protein N6-lipoyltransferase (rxn07583_c), EC 2.3.1.181
   Lipoyl-ACP + Apoprotein <-> Protein N6-(lipoyl)lysine + H+ + ACP  (cytosol)
   Genes: pcre:NCTC12858_00622
2. octanoyl-[acp]:protein N6-octanoyltransferase (rxn07580_c), EC 2.3.1.181
   Octanoyl-ACP + Apoprotein <-> Protein N6-(octanoyl)lysine + H+ + ACP  (cytosol)
   Genes: pcre:NCTC12858_00622

Sulfur metabolism
1. 3'-Phospho-5'-Adenylyl Sulfate 3'-Phosphohydrolase (rxn33222_c), EC 3.1.3.7
   H2O + 3-phosphoadenylylsulfate -> Phosphate + APS  (cytosol)
   Genes: btu:BT0619
2. sulfur:oxygen oxidoreductase (hydrogen-sulfide- and sulfite-forming) (rxn05093_c), EC 1.13.11.55
   4 H2O + O2 + 4 S -> 4 H+ + 2 Sulfite + 2 H2S  (cytosol)

Carbon fixation pathways in prokaryotes
1. Nadh-Dependent Fumarate Reductase (rxn27866_c), EC 1.3.1.6
   NAD + Succinate <-> NADH + H+ + Fumarate  (cytosol)
   Genes: hho:HydHO_0552

Nitrogen metabolism
1. ATP:carbamate phosphotransferase (rxn01016_c), EC 2.7.2.2
   Carbamate + ATP <-> Carbamoylphosphate + ADP  (cytosol)
   Genes: btu:BT0843A or haxi:HAALTHF_04080n

Zeatin biosynthesis
1. delta2-isopentenyl-diphosphate:tRNA isopentenyltransferase (rxn14073_c), EC 2.5.1.75
   tRNA + DMAPP <-> tRNA containing 6-isopentenyladenosine + PPi  (cytosol)
   Genes: btu:BT0821

Taurine and hypotaurine metabolism
1. Acetyl-Coa:Phosphate Acetyltransferase (rxn34298_c), EC 2.3.1.8
   Acetyl-CoA + Phosphate <-> CoA + Acetylphosphate  (cytosol)
   Genes: btu:BT0589
2. Acetate Kinase (Ec:2.7.2.1) (rxn34299_c), EC 2.7.2.15
   ATP + Acetate <-> ADP + Acetylphosphate  (cytosol)
   Genes: btu:BT0622

Synthesis and degradation of ketone bodies
1. Hydroxymethylglutaryl Coa Synthase, Mitochondrial (rxn30395_c), EC 2.3.3.10, 4.1.3.5
   Acetoacetyl-CoA + H2O + Acetyl-CoA -> CoA + H+ + HMG-CoA  (cytosol)
   Genes: btu:BT0683

Carbon fixation in photosynthetic organisms
1. Sedoheptulose 1,7-Bisphosphate D-Glyceraldehyde-3-Phosphate-Lyase (rxn31868_c), EC 4.1.2.-, 4.1.2.13
   D-Erythrose4-phosphate + Glycerone-phosphate <-> Sedoheptulose 1,7-bisphosphate  (cytosol)
   Genes: bpak:X966_02225

Fatty Acid Degradation
1. Acetyl-Coa C-Acyltransferase, Putative / 3-Ketoacyl-Coa Thiolase, Putative (rxn31210_c), EC 2.3.1.9
   2 Acetyl-CoA <-> CoA + Acetoacetyl-CoA  (cytosol)
   Genes: btu:BT0109

Fatty acid elongation
1. Acetyl-Coa C-Acyltransferase, Putative / 3-Ketoacyl-Coa Thiolase, Putative (rxn19980_c), EC 2.3.1.16, 2.3.1.9
   Butyryl-CoA + Acetyl-CoA <-> 3-Oxohexanoyl-CoA + CoA  (cytosol)
   Genes: btu:BT0109

Inositol phosphate metabolism
1. CDPdiacylglycerol:myo-inositol 3-phosphatidyltransferase (rxn06046_c), EC 2.7.8.11
   L-Inositol + CDP-diacylglycerol <-> 1-Phosphatidyl-myo-inositol + CMP + H+  (cytosol)
2. 1-Phosphatidyl-D-myo-inositol inositolphosphohydrolase (rxn06362_c), EC 3.1.4.3, 4.6.1.13
   H2O + 1-Phosphatidyl-myo-inositol <-> Inositol 1-phosphate + 1,2-Diacyl-sn-glycerol + H+  (cytosol)

superpathway of seleno-compound metabolism
1. O3-Acetyl-L-serine acetate-lyase (adding hydrogen sulfide) (rxn02571_c), EC 2.5.1.47
   O-Acetyl-L-serine + Selenide <-> Selenocysteine + Acetate  (cytosol)

superpathway of coenzyme A biosynthesis III (mammals)
1. type III pantothenate kinase (rxn42076_c), EC 2.7.1.33
   ADP + H+ -> ATP + PAN  (cytosol)

L-phenylalanine degradation III
1. rxn48224_c
   L-Alanine -> Pyruvate + L-Phenylalanine  (cytosol)

lovastatin biosynthesis
1. Acyl-Coa:Malonyl-Coa C-Acyltransferase (Decarboxylating, Oxoacyl- And Enoyl-Reducing, Thioester-Hydrolysing) (rxn07217_c), EC 2.3.1.161
   11 NADPH + S-Adenosyl-L-methionine + Acetyl-CoA + 18 H+ + 8 Malonyl-CoA -> Dihydromonacolin L + 6 H2O + 11 NADP + 9 CoA + 8 CO2 + S-Adenosyl-homocysteine  (cytosol)

4-aminophenol degradation
1. benzene-1,4-diol synthase (rxn42899_c), EC 3.5.4.-
   H2O + H+ + p-Aminophenol <-> Quinol + NH3  (cytosol)

glycolate degradation II
1. RXN-1744 (rxn23730_c)
   H+ + 6 Glycolate -> 4 H2O + 2 CO2 + Acetate + 2 Succinate  (cytosol)

Valine, leucine and isoleucine biosynthesis
1. L-Valine:pyruvate aminotransferase (rxn00904_c), EC 2.6.1.66
   Pyruvate + L-Valine <-> 3-Methyl-2-oxobutanoate + L-Alanine  (cytosol)
2. L-Isoleucine:NAD+ oxidoreductase(deaminating) (rxn01573_c), EC 1.4.1.9
   L-Isoleucine + H2O + NAD <-> 3MOP + NADH + NH3 + H+  (cytosol)

superpathway of histidine, purine, and pyrimidine biosynthesis
1. rxn46468_c, EC 2.1.3.2
   Phosphate + H+ -> L-Aspartate + Carbamoylphosphate  (cytosol)

nitrogen fixation I (ferredoxin)
1. NITROGENASE-RXN (rxn20289_c), EC 1.18.6.1
   N2 + 16 H2O + 16 ATP + 8 Reduced-ferredoxins <-> H2 + 16 ADP + 16 Phosphate + 2 NH3 + 6 H+ + 8 Oxidized-ferredoxins  (cytosol)

pyridoxal 5'-phosphate biosynthesis II
1. Pyridoxal 5'-Phosphate Synthase (Glutamine Hydrolyzing) (rxn21635_c), EC 4.3.3.6
   L-Glutamine + ribose-5-phosphate + Glyceraldehyde3-phosphate -> 3 H2O + Phosphate + Pyridoxal phosphate + L-Glutamate + H+  (cytosol)

yersiniabactin biosynthesis
1. yersiniabactin synthase (rxn21403_c)
   (salicyl)adenylate + NADPH + 3 S-Adenosyl-L-methionine + 8 H+ + Malonyl-CoA + 3 L-Cysteine -> Yersiniabactin + 8 H2O + NADP + CoA + AMP + 3 S-Adenosyl-homocysteine  (cytosol)
2. rxn44229_c
   6 NADPH + 3 S-Adenosyl-L-methionine + 3 H+ + Malonyl-CoA + 3 L-Cysteine + (salicyl)adenylate <-> 8 H2O + 6 NADP + CoA + AMP + Yersiniabactin  (cytosol)

hydrogen production I
1. bifurcating [FeFe] hydrogenase (rxn22535_c), EC 1.12.1.4
   NAD + 2 H2 + 2 Oxidized-ferredoxins <-> NADH + 3 H+ + 2 Reduced-ferredoxins  (cytosol)

nitrite-dependent anaerobic methane oxidation
1. R09996 (rxn16842_c)
   2 NO <-> O2 + N2  (cytosol)

L-tyrosine degradation III
1. rxn45449_c
   L-Alanine -> Pyruvate + L-Tyrosine  (cytosol)

archaetidylserine and archaetidylethanolamine biosynthesis
1. rxn45744_c
   16 Oxidized-ferredoxins + (2S)-2,3-bis{[(3R,7R,11R)-3,7,11,15-tetramethylhexadecyl]oxy}propyl phosphate <-> 16 H+ + 2,3-Bis-O-(geranylgeranyl)glycerol 1-phosphate + 16 Reduced-ferredoxins  (cytosol)
2. rxn46348_c, EC 1.3.1.101
   8 NAD(P)+ + (2S)-2,3-bis{[(3R,7R,11R)-3,7,11,15-tetramethylhexadecyl]oxy}propyl phosphate <-> 8 H+ + 2,3-Bis-O-(geranylgeranyl)glycerol 1-phosphate + 8 NADH-P-OR-NOP  (cytosol)

indolmycin biosynthesis
1. rxn46162_c, EC 2.6.1.99
   Pyruvate + L-Tryptophan -> L-Alanine  (cytosol)

holomycin biosynthesis
1. rxn45219_c
   ATP + L-Cysteine + ACP <-> PPi + AMP  (cytosol)

iron reduction and absorption
1. RXN-9458.ce (rxn25583_c)
   2 Fe2+ [extracellular] <-> 2 Fe2+ [cytosol]

trichloroethene degradation
1. rxn44874_c
   Trichloroacetate + 2 NADPH + O2 <-> Oxalate + 2 NADP + 2 H+ + 3 Cl-  (cytosol)
2. RXN-9152 (rxn25397_c)
   Dichloroacetate -> Oxalate  (cytosol)

Chloroalkane and chloroalkene degradation
1. R09158 (rxn16020_c)
   Trichloroacetate -> CO2  (cytosol)